572010.4 (emmamglass/ProbioticsAndWomensHealth): Arginine and proline metabolism
Organism: Slackia isoflavoniconvertens
25 reactions and 24 genes.
The model file names no subsystems; reactions are grouped by the subsystem or pathway that their identifiers have in BiGG, VMH, KEGG or MetaCyc, so a group may be only a fragment of its pathway.
The model names genes by KEGG entries, such as nsh:GXM_10276. These are probably homologs, not this organism's own genes.

1. Ornithine Decarboxylase (rxn31977_c), EC 4.1.1.17
   Ornithine + H+ -> CO2 + Putrescine  (cytosol)
   Genes: nsh:GXM_10276

2. D-Aspartate:2-oxoglutarate aminotransferase (rxn03426_c), EC 2.6.1.21
   D-Aspartate + 4-Hydroxy-2-oxoglutarate <-> Oxaloacetate + 4-Hydroxy-L-glutamate  (cytosol)
   Genes: cso:CLS_19230

3. Carbamoyl-phosphate:L-ornithine carbamoyltransferase (rxn28051_c), EC 2.1.3.3
   Carbamoylphosphate + Ornithine -> Citrulline + Phosphate + H+  (cytosol)
   Genes: caer:CSV91_01475 or pys:Py04_0738 or stq:Spith_0607

4. Urea:carbon-dioxide ligase (ADP-forming) (rxn35318_c), EC 6.3.4.6
   Urea + ATP + H2CO3 <-> Allophanate + ADP + Phosphate + H+  (cytosol)
   Genes: haa:A5892_09555

5. Urea-1-carboxylate amidohydrolase (rxn00002_c), EC 3.5.1.54
   Allophanate + H2O + 3 H+ -> 2 CO2 + 2 NH3  (cytosol)
   Genes: rsp:RSP_3449

6. 4-(Glutamylamino)butanoate amidohydrolase (rxn05128_c), EC 3.5.1.94
   gamma-Glutamyl-GABA + H2O <-> GABA + L-Glutamate  (cytosol)
   Genes: pva:Pvag_1946 or paj:PAJ_1760

7. ATP-L-glutamate 5-phosphotransferase (rxn38123_c), EC 2.7.2.11
   ATP + L-Glutamate <-> L-Glutamyl 5-phosphate + ADP  (cytosol)
   Genes: shi:Shel_13030

8. Glutamate-5-Semialdehyde Dehydrogenase, Glyoxysome (rxn34567_c), EC 1.2.1.41
   NADPH + H+ + L-Glutamyl 5-phosphate -> L-Glutamate5-semialdehyde + NADP + Phosphate  (cytosol)
   Genes: ele:Elen_2009

9. L-Ornithine:2-oxo-acid aminotransferase (rxn00467_c), EC 2.6.1.13
   2-Oxoglutarate + Ornithine <-> L-Glutamate + L-Glutamate5-semialdehyde  (cytosol)

10. Amino-Acid N-Acetyltransferase (rxn33610_c), EC 2.3.1.1
   Acetyl-CoA + L-Glutamate -> N-Acetyl-L-glutamate + CoA + H+  (cytosol)
   Genes: dov:DSCO28_16580

11. ACETYLGLUTKIN-RXN (rxn30332_c), EC 2.7.2.8
   ATP + N-Acetyl-L-glutamate <-> ADP + n-acetylglutamyl-phosphate  (cytosol)
   Genes: ddt:AAY81_01855

12. N-Acetyl-G-Glutamyl-Phosphate Reductase, Irreversible, Mitochondrial (rxn30339_c), EC 1.2.1.38
   n-acetylglutamyl-phosphate + NADPH + H+ <-> 2-Acetamido-5-oxopentanoate + NADP + Phosphate  (cytosol)
   Genes: shi:Shel_22000

13. 2-N-acetyl-L-ornithine:2-oxoglutarate 5-aminotransferase (rxn30089_c), EC 2.6.1.11
   N-Acetylornithine + 2-Oxoglutarate <-> L-Glutamate + 2-Acetamido-5-oxopentanoate  (cytosol)
   Genes: shi:Shel_22030

14. L-erythro-4-Hydroxyglutamate:2-oxoglutarate aminotransferase (rxn32253_c), EC 2.6.1.1, 2.6.1.23
   (2S,4R)-2-amino-4-hydroxypentanedioate + 2-Oxoglutarate <-> (2R)-2-hydroxy-4-oxopentanedioate + L-Glutamate  (cytosol)
   Genes: shi:Shel_01850

15. 4-Aminobutyraldehyde:NAD+ oxidoreductase (rxn33132_c), EC 1.2.1.3
   4-Aminobutanal + H2O + NADP <-> NADPH + 2 H+ + GABA  (cytosol)
   Genes: aarg:Aargi30884_10040

16. 1-pyrroline dehydrogenase (rxn30209_c), EC 1.2.1.-, 1.2.1.19, 1.2.1.3
   H2O + NAD + 4-Aminobutanal <-> NADH + 2 H+ + GABA  (cytosol)
   Genes: aarg:Aargi30884_10040

17. N4-Acetylaminobutanal:NAD+ oxidoreductase (rxn33696_c), EC 1.2.1.3
   N4-Acetylaminobutanal + H2O + NAD <-> 4-Acetamidobutanoate + NADH + 2 H+  (cytosol)
   Genes: aarg:Aargi30884_10040

18. 4-Guanidinobutanamide amidohydrolase (rxn38142_c), EC 3.5.1.4
   4-Guanidinobutanamide + H2O -> 4-Guanidinobutanoate + NH3  (cytosol)
   Genes: lagg:B0E33_10030

19. 1-pyrroline-5-carboxylate reductase (rxn38909_c), EC 1.5.1.2
   L-Proline + NADP <-> 1-Pyrroline-5-carboxylate + NADPH + 2 H+  (cytosol)
   Genes: shi:Shel_16300

20. 1-pyrroline-5-carboxylate reductase (rxn38910_c), EC 1.5.1.2
   NAD + L-Proline <-> NADH + 2 H+ + 1-Pyrroline-5-carboxylate  (cytosol)
   Genes: shi:Shel_16300

21. HPROa (rxn30397_c), EC 1.5.1.2
   trans-4-Hydroxy-L-proline + NAD <-> 3-Hydroxy-L-1-pyrroline-5-carboxylate + NADH + 2 H+  (cytosol)
   Genes: shi:Shel_16300

22. L-hydroxyproline dehydrogenase (NADP) (rxn30398_c), EC 1.5.1.2
   NADP + trans-4-Hydroxy-L-proline <-> NADPH + 2 H+ + 3-Hydroxy-L-1-pyrroline-5-carboxylate  (cytosol)
   Genes: shi:Shel_16300

23. ARGININE-DEIMINASE-RXN (rxn33448_c), EC 3.5.3.6
   H2O + L-Arginine -> NH3 + Citrulline  (cytosol)
   Genes: caer:CSV91_01460 or amic:Ami3637_09000

24. N-Methylimidazolidine-2,4-dione amidohydrolase (ATP-hydrolysing) (rxn02281_c), EC 3.5.2.14
   N-Methylhydantoin + 2 H2O + ATP -> N-Carbamoylsarcosine + ADP + Phosphate + 2 H+  (cytosol)
   Genes: erf:FIU90_14340 or dwd:DSCW_20660

25. Proline Racemase (rxn00933_c), EC 5.1.1.4
   L-Proline -> D-Proline  (cytosol)
   Genes: apra:G3A50_21160

Genes: shi:Shel_22000, nsh:GXM_10276, cso:CLS_19230, caer:CSV91_01475, pys:Py04_0738, stq:Spith_0607, haa:A5892_09555, shi:Shel_13030, dov:DSCO28_16580, pva:Pvag_1946, paj:PAJ_1760, ddt:AAY81_01855, shi:Shel_22030, rsp:RSP_3449, aarg:Aargi30884_10040, shi:Shel_01850, lagg:B0E33_10030, ele:Elen_2009, shi:Shel_16300, caer:CSV91_01460, amic:Ami3637_09000, erf:FIU90_14340, dwd:DSCW_20660, apra:G3A50_21160